One subsystem of AGORA2 Providencia alcalifaciens RIMD 1656011, a genome-scale metabolic model of Providencia alcalifaciens RIMD 1656011, version 2.01: 26 reactions and 27 genes.
Reactions are grouped by the subsystem they have in other AGORA2 strains.

1. aspartate kinase, irreversible
   L-aspartate + ATP → 4-Phospho-L-aspartate + ADP  (cytoplasm)
   Genes: HMPREF1565_RS03075 or HMPREF1565_RS02200 or HMPREF1565_RS09005

2. aspartate-semialdehyde dehydrogenase, EC 1.2.1.11
   L-Aspartate 4-semialdehyde + NADP+ + phosphate ⇌ 4-Phospho-L-aspartate + H+ + NADPH  (cytoplasm)
   Genes: HMPREF1565_RS02735

3. L-allo-threonine dehydrogenase, EC 1.1.1.381
   L-Allo-threonine + NADP+ ⇌ L-2-amino-3-oxobutanoic acid + H+ + NADPH  (cytoplasm)
   Genes: HMPREF1565_RS14395

4. L-2-amino-3-oxobutanoate decarboxylation (spontaneous), EC 1.1.1.381
   L-2-amino-3-oxobutanoic acid + H+ → ammonioacetone + CO2  (cytoplasm)
   Genes: HMPREF1565_RS14395

5. choline dehydrogenase, EC 1.1.1.-, 1.1.1.1
   Choline + NAD+ → betaine aldehyde + H+ + NADH  (cytoplasm)
   Genes: HMPREF1565_RS06540 or HMPREF1565_RS14060

6. betaine-aldehyde dehydrogenase, EC 1.2.1.8
   betaine aldehyde + H2O + NAD+ → glycine betaine + 2 H+ + NADH  (cytoplasm)
   Genes: HMPREF1565_RS06535

7. betaine-aldehyde dehydrogenase, EC 1.2.1.8
   betaine aldehyde + H2O + NADP+ → glycine betaine + 2 H+ + NADPH  (cytoplasm)
   Genes: HMPREF1565_RS06535

8. glycerate dehydrogenase, EC 1.1.1.29
   H+ + 3-hydroxypyruvate + NADH ⇌ D-glycerate + NAD+  (cytoplasm)
   Genes: HMPREF1565_RS15210

9. Glycerate dehydrogenase (NADP), EC 1.1.1.79, 1.1.1.81
   H+ + 3-hydroxypyruvate + NADPH ⇌ D-glycerate + NADP+  (cytoplasm)
   Genes: HMPREF1565_RS15210

10. homoserine dehydrogenase (NADH), EC 1.1.1.3
   L-homoserine + NAD+ ⇌ L-Aspartate 4-semialdehyde + H+ + NADH  (cytoplasm)
   Genes: HMPREF1565_RS02200 or HMPREF1565_RS09005

11. homoserine dehydrogenase (NADPH), EC 1.1.1.3
   L-homoserine + NADP+ ⇌ L-Aspartate 4-semialdehyde + H+ + NADPH  (cytoplasm)
   Genes: HMPREF1565_RS02200 or HMPREF1565_RS09005

12. homoserine kinase, EC 2.7.1.39
   ATP + L-homoserine → ADP + H+ + O-phosphonato-L-homoserine(2-)  (cytoplasm)
   Genes: HMPREF1565_RS19290

13. Threonine Synthase, EC 4.2.3.1
   H2O + O-phosphonato-L-homoserine(2-) → phosphate + L-threonine  (cytoplasm)
   Genes: HMPREF1565_RS08995

14. Threonine aldolase
   L-threonine → Acetaldehyde + Glycine  (cytoplasm)
   Genes: HMPREF1565_RS16755 or HMPREF1565_RS14495

15. glycine-cleavage complex, EC 1.4.4.2
   Glycine + H+ + Lipoylprotein → S-Aminomethyldihydrolipoylprotein + CO2  (cytoplasm)
   Genes: HMPREF1565_RS10535

16. glycine cleavage complex, EC 2.1.2.10
   S-Aminomethyldihydrolipoylprotein + 5,6,7,8-Tetrahydrofolate → Dihydrolipolprotein + 5,10-Methylenetetrahydrofolate + Ammonium  (cytoplasm)
   Genes: HMPREF1565_RS10545 and HMPREF1565_RS10540

17. glycine-cleavage complex, EC 1.8.1.4
   Dihydrolipolprotein + NAD+ → H+ + Lipoylprotein + NADH  (cytoplasm)
   Genes: HMPREF1565_RS10640

18. Glycine Hydroxymethyltransferase, Reversible, EC 2.1.2.1
   L-serine + 5,6,7,8-Tetrahydrofolate ⇌ Glycine + H2O + 5,10-Methylenetetrahydrofolate  (cytoplasm)
   Genes: HMPREF1565_RS09530

19. glycine C-acetyltransferase irreversible
   Acetyl-CoA + Glycine → L-2-amino-3-oxobutanoic acid + CoA  (cytoplasm)
   Genes: HMPREF1565_RS02475

20. L-threonine dehydrogenase, EC 1.1.1.103
   NAD+ + L-threonine → L-2-amino-3-oxobutanoic acid + H+ + NADH  (cytoplasm)
   Genes: HMPREF1565_RS02470

21. L-Threonine Deaminase, EC 4.3.1.19
   L-threonine → 2-Oxobutanoate + Ammonium  (cytoplasm)
   Genes: HMPREF1565_RS18555

22. 3-Phospho-D-glycerateNAD+ 2-oxidoreductase, EC 1.1.1.95
   3-Phospho-D-glycerate + NAD+ ⇌ 3-phosphonatooxypyruvate(3-) + H+ + NADH  (cytoplasm)
   Genes: HMPREF1565_RS10580

23. Phosphoserine Transaminase, EC 2.6.1.52
   3-phosphonatooxypyruvate(3-) + L-glutamate → 2-Oxoglutarate + O-Phospho-L-serine  (cytoplasm)
   Genes: HMPREF1565_RS07215

24. Phosphoserine Phosphatase (L-Serine), EC 3.1.3.3
   H2O + O-Phospho-L-serine → phosphate + L-serine  (cytoplasm)
   Genes: HMPREF1565_RS09075 or HMPREF1565_RS15585

25. sarcosine oxidase, EC 1.5.3.1
   H2O + O2 + Sarcosine → formaldehyde + Glycine + Hydrogen peroxide  (cytoplasm)
   Genes: HMPREF1565_RS07595 or HMPREF1565_RS17430

26. L-allo-Threonine Aldolase
   L-Allo-threonine → Acetaldehyde + Glycine  (cytoplasm)
   Genes: HMPREF1565_RS14495 or HMPREF1565_RS16755

Genes: HMPREF1565_RS14395, HMPREF1565_RS02735, HMPREF1565_RS03075, HMPREF1565_RS02200, HMPREF1565_RS09005, HMPREF1565_RS06535, HMPREF1565_RS06540, HMPREF1565_RS14060, HMPREF1565_RS10535, HMPREF1565_RS10545, HMPREF1565_RS10540, HMPREF1565_RS10640, HMPREF1565_RS09530, HMPREF1565_RS02475, HMPREF1565_RS15210, HMPREF1565_RS19290, HMPREF1565_RS10580, HMPREF1565_RS07215, HMPREF1565_RS09075, HMPREF1565_RS15585, HMPREF1565_RS07595, HMPREF1565_RS17430, HMPREF1565_RS14495, HMPREF1565_RS16755, HMPREF1565_RS02470, HMPREF1565_RS18555, HMPREF1565_RS08995

Subsystem: Glycine, serine, alanine, and threonine metabolism